Path2Models BMID000000140530: Propanoate metabolism
Organism: Bacillus licheniformis (strain DSM 13 / ATCC 14580)
20 reactions and 22 genes.
The model assigns no subsystems; reactions are grouped by the KEGG pathway of their KEGG reaction, so a group may be only a fragment of its pathway. Arrows are two-way because the pipeline did not curate directions.

reaction | equation | compartment | EC | gene rule | PMID
MNXR341_i: Acetyl-CoA:acetyl-CoA C-acetyltransferase | CoA + acetoacetyl-CoA(4-) <=> 2 acetyl-CoA(4-) | intracellular | 2.3.1.16, 2.3.1.9 | BL03925 | -
MNXR3607_i: 3-Oxopropanoate:NAD+ oxidoreductase (decarboxylating, CoA-acetylating) | CoA + 3-oxopropanoate + NAD(+) <=> NADH(2-) + CO(2) + acetyl-CoA(4-) | intracellular | 1.2.1.-, 1.2.1.18, 1.2.1.27 | BL00246 or BL00293 | -
MNXR5704_i: 3-Oxopropanoate:NADP+ oxidoreductase (decarboxylating, CoA-acetylating) | CO(2) + acetyl-CoA(4-) + NADPH <=> CoA + 3-oxopropanoate + NADP(+) | intracellular | 1.2.1.-, 1.2.1.18 | BL00246 or BL00293 | -
MNXR32735_i: beta-alanine:2-oxoglutarate aminotransferase | 3-oxopropanoate + L-glutamate <=> beta-alanine zwitterion + 2-oxoglutarate | intracellular | 2.6.1.19, 2.6.1.55 | BL01762 | -
MNXR738_i: L-Alanine:3-oxopropanoate aminotransferase | 3-oxopropanoate + L-alanine zwitterion <=> beta-alanine zwitterion + pyruvate | intracellular | 2.6.1.18 | BL01762 | -
MNXR8994_i: 3-oxopropanoate:NADP+ oxidoreductase (CoA-malonylating) | H(+) + malonyl-CoA(5-) + NADPH <=> CoA + 3-oxopropanoate + NADP(+) | intracellular | 1.2.1.-, 1.2.1.18, 1.2.1.75 | BL00246 or BL00293 | -
MNXR358_i: Acetyl-CoA:carbon-dioxide ligase (ADP-forming) | H(+) + malonyl-CoA(5-) + ADP + phosphate <=> acetyl-CoA(4-) + ATP + bicarbonate | intracellular | 6.4.1.2 | BL00404 or BL00405 or BL01530 or BL01531 or BL01988 or BL01989 | -
MNXR4384_i: Propanoyl-CoA:carbon-dioxide ligase (ADP-forming) | H(+) + (S)-methylmalonyl-CoA(5-) + ADP + phosphate <=> ATP + bicarbonate + propionyl-CoA(4-) | intracellular | 6.4.1.3 | BL01386 | -
MNXR3609_i: (S)-Methylmalonate semialdehyde:NAD+ oxidoreductase (CoA-propanoylating) | CoA + NAD(+) + (S)-methylmalonate semialdehyde <=> NADH(2-) + CO(2) + propionyl-CoA(4-) | intracellular | 1.2.1.27 | BL00246 or BL00293 | -
MNXR15324_i: 3-Oxopropanoate:NAD+ oxidoreductase (decarboxylating, CoA-acetylating) | H(+) + NADH(2-) + (R)-methylmalonyl-CoA(5-) <=> CoA + NAD(+) + (S)-methylmalonate semialdehyde | intracellular | 1.2.1.18 | BL00246 or BL00293 | -
MNXR96_i: 2-Hydroxybutyrate:NAD+ oxidoreductase | H(+) + NADH(2-) + 2-oxobutanoate <=> 2-hydroxybutyrate + NAD(+) | intracellular | 1.1.1.27 | BL01703 | -
MNXR4501_i: propanoyl-CoA:phosphate propanoyltransferase | CoA + propanoyl phosphate <=> propionyl-CoA(4-) + phosphate | intracellular | 2.3.1.8, 2.3.1.n10 | BL03905 | -
MNXR3938_i: propanoyl-CoA:formate C-propanoyltransferase | formate + propionyl-CoA(4-) <=> CoA + 2-oxobutanoate | intracellular | 2.3.1.54 | BL01863 | -
MNXR5630_i: Propionyladenylate:CoA propionyltransferase | H(+) + AMP + propionyl-CoA(4-) <=> CoA + propanoyl-AMP(1-) | intracellular | 6.2.1.1, 6.2.1.17 | BL00440 or BL00550 or BL01993 | -
MNXR5887_i: ATP:propanoate adenylyltransferase | H(+) + ATP + propionate <=> diphosphate(3-) + propanoyl-AMP(1-) | intracellular | 2.8.3.1, 6.2.1.1, 6.2.1.17 | BL00440 or BL00550 or BL01993 | -
MNXR3520_i: glycerone-phosphate phosphate-lyase (methylglyoxal-forming) | methylglyoxal + phosphate <=> glycerone phosphate | intracellular | 4.2.3.3 | BL02757 | -
MNXR3440_i: 2-Hydroxybutane-1,2,3-tricarboxylate hydro-lyase | (2R,3S)-2-methylcitrate <=> (Z)-but-2-ene-1,2,3-tricarboxylate + H2O | intracellular | 4.2.1.79 | BL00562 | -
MNXR4375_i: ATP:propanoate phosphotransferase | ATP + propionate <=> propanoyl phosphate + ADP | intracellular | 2.7.2.1, 2.7.2.15 | BL00419 | -
MNXR4958_i: Succinate:CoA ligase (ADP-forming) | ADP + phosphate + succinyl-CoA(5-) <=> CoA + succinate(2-) + ATP | intracellular | 6.2.1.4, 6.2.1.5 | BL01284 or BL01285 | -
MNXR55927_i: Succinate:CoA ligase (GDP-forming) | H(+) + CoA + succinate(2-) + GTP <=> GDP(2-) + phosphate + succinyl-CoA(5-) | intracellular | 6.2.1.4 | BL01284 or BL01285 | -